One subsystem of bin50_IDBA_re-assembly_contigs.fa_assembly.RAST.mdl (vicru93/Community-scale-metabolic-modelling-in-AD), a genome-scale metabolic model of an organism or community that the file does not name: 3 reactions and 4 genes.
The model file names no subsystems; reactions are grouped by the subsystem or pathway that their identifiers have in BiGG, VMH, KEGG or MetaCyc, so a group may be only a fragment of its pathway.

- ATP + L-Alanine + UDP-MurNAc → ADP + Phosphate + H+ + UDP-N-acetylmuramoyl-L-alanine in the cytosol. UDP-N-acetylmuramate:L-alanine ligase (ADP-forming) (EC 6.3.2.8), encoded by bin50_IDBA_re-assembly_contigs.fa_assembly.RAST.CDS.971 and bin50_IDBA_re-assembly_contigs.fa_assembly.RAST.CDS.971_mRNA.
- ATP + D-Glutamate + UDP-N-acetylmuramoyl-L-alanine → ADP + Phosphate + H+ + UDP-N-acetylmuramoyl-L-alanyl-D-glutamate in the cytosol. UDP-N-acetylmuramoyl-L-alanine:D-glutamate ligase(ADP-forming) (EC 6.3.2.9), no gene assigned.
- L-Glutamate ⇌ D-Glutamate in the cytosol. glutamate racemase (EC 5.1.1.3), encoded by bin50_IDBA_re-assembly_contigs.fa_assembly.RAST.CDS.860_mRNA and bin50_IDBA_re-assembly_contigs.fa_assembly.RAST.CDS.860.

Subsystem: D-Glutamine and D-glutamate metabolism